Fatty acid elongation in Lactobacillus sp. HMSC24D01
Subsystem of Lactobacillus sp. HMSC24D01 (Tjmoutinho/Lactobacillus), a genome-scale metabolic model of Lactobacillus sp. HMSC24D01. It holds 14 reactions and 3 genes.
The model file names no subsystems; reactions are grouped by the subsystem or pathway that their identifiers have in BiGG, VMH, KEGG or MetaCyc, so a group may be only a fragment of its pathway.

1. (S)-3-Hydroxyhexadecanoyl-CoA:NAD+ oxidoreductase (rxn03239_c), EC 1.1.1.211, 1.1.1.35
   NAD + (S)-3-Hydroxyhexadecanoyl-CoA <=> NADH + H+ + 3-Oxopalmitoyl-CoA  (cytosol)
   Genes: 1581062_._3_._peg_._825 or 1581062_._3_._peg_._825

2. myristoyl-CoA:acetylCoA C-myristoyltransferase (rxn02804_c), EC 2.3.1.155, 2.3.1.16
   Acetyl-CoA + Myristoyl-CoA <=> CoA + 3-Oxopalmitoyl-CoA  (cytosol)
   Genes: 1581062_._3_._peg_._815

3. Hexanoyl-CoA:acetyl-CoA C-acyltransferase (rxn03248_c), EC 2.3.1.16
   Acetyl-CoA + Hexanoyl-CoA <=> CoA + 3-Oxooctanoyl-CoA  (cytosol)
   Genes: 1581062_._3_._peg_._815

4. (S)-Hydroxyoctanoyl-CoA:NAD+ oxidoreductase (rxn03246_c), EC 1.1.1.211, 1.1.1.35
   NAD + (S)-Hydroxyoctanoyl-CoA <=> NADH + H+ + 3-Oxooctanoyl-CoA  (cytosol)
   Genes: 1581062_._3_._peg_._825 or 1581062_._3_._peg_._825

5. (S)-3-Hydroxytetradecanoyl-CoA:NAD+ oxidoreductase (rxn06777_c), EC 1.1.1.211, 1.1.1.35
   NAD + (S)-3-Hydroxytetradecanoyl-CoA <=> NADH + H+ + 3-Oxotetradecanoyl-CoA  (cytosol)
   Genes: 1581062_._3_._peg_._825 or 1581062_._3_._peg_._825

6. Lauroyl-CoA:acetyl-CoA C-acyltransferase (rxn06510_c), EC 2.3.1.16
   Acetyl-CoA + Lauroyl-CoA <=> CoA + 3-Oxotetradecanoyl-CoA  (cytosol)
   Genes: 1581062_._3_._peg_._815

7. (S)-Hydroxydecanoyl-CoA:NAD+ oxidoreductase (rxn03244_c), EC 1.1.1.211, 1.1.1.35
   NAD + (S)-Hydroxydecanoyl-CoA <=> NADH + H+ + 3-Oxodecanoyl-CoA  (cytosol)
   Genes: 1581062_._3_._peg_._825 or 1581062_._3_._peg_._825

8. Octanoyl-CoA:acetyl-CoA C-acyltransferase (rxn02680_c), EC 2.3.1.16
   Acetyl-CoA + Octanoyl-CoA <=> CoA + 3-Oxodecanoyl-CoA  (cytosol)
   Genes: 1581062_._3_._peg_._815

9. Decanoyl-CoA:acetyl-CoA C-acyltransferase (rxn03243_c), EC 2.3.1.16
   Acetyl-CoA + Decanoyl-CoA <=> CoA + 3-Oxododecanoyl-CoA  (cytosol)
   Genes: 1581062_._3_._peg_._815

10. (S)-3-Hydroxydodecanoyl-CoA:NAD+ oxidoreductase (rxn03242_c), EC 1.1.1.211, 1.1.1.35
   NAD + (S)-3-Hydroxydodecanoyl-CoA <=> NADH + H+ + 3-Oxododecanoyl-CoA  (cytosol)
   Genes: 1581062_._3_._peg_._825 or 1581062_._3_._peg_._825

11. (3S)-3-Hydroxyacyl-CoA:NAD+ oxidoreductase (rxn06037_c), EC 1.1.1.-, 1.1.1.211, 1.1.1.35
   NAD + (S)-3-Hydroxyacyl-CoA <=> NADH + H+ + 3-Oxoacyl-CoA  (cytosol)
   Genes: 1581062_._3_._peg_._825

12. (S)-Hydroxyhexanoyl-CoA:NAD+ oxidoreductase (rxn03249_c), EC 1.1.1.211, 1.1.1.35
   NAD + (S)-Hydroxyhexanoyl-CoA <=> NADH + H+ + 3-Oxohexanoyl-CoA  (cytosol)
   Genes: 1581062_._3_._peg_._825 or 1581062_._3_._peg_._825

13. butanoyl-CoA:acetyl-CoA C-butanoyltransferase (rxn00874_c), EC 2.3.1.16, 2.3.1.9
   Acetyl-CoA + Butyryl-CoA <=> CoA + 3-Oxohexanoyl-CoA  (cytosol)
   Genes: 1581062_._3_._peg_._815 or 1581062_._3_._peg_._815

14. Palmitoyl-CoA hydrolase (rxn00943_c), EC 3.1.2.2, 3.1.2.22
   H2O + Palmitoyl-CoA <=> CoA + H+ + Palmitate  (cytosol)
   Genes: 1581062_._3_._peg_._1868

Genes: 1581062_._3_._peg_._825, 1581062_._3_._peg_._815, 1581062_._3_._peg_._1868